Organism: Rattus norvegicus
Category: Metabolic

## Reactions
1. NADH + Dihydroxyacetone phosphate + Hydrogen Ion => NAD + Glycerol 3-phosphate; catalyst: Glycerol-3-phosphate dehydrogenase [NAD(+)], cytoplasmic (Gpd1l)
2. Octanoyl-CoA + Glycerol 3-phosphate => Coenzyme A + LPA(8:0/0:0); catalyst: Glycerol-3-phosphate acyltransferase 2, mitochondrial (Gpat2)
3. Transport: LPA(8:0/0:0) [Mitochondrial Outer Membrane] => LPA(8:0/0:0) [Endoplasmic Reticulum Membrane]
4. LPA(8:0/0:0) + Palmityl-CoA => Coenzyme A + PA(8:0/16:0); catalyst: 1-acylglycerol-3-phosphate O-acyltransferase 1
5. Water + PA(8:0/16:0) => DG(8:0/16:0/0:0) + Phosphate; catalyst: Lipin 2
6. Anteisoheneicosanoyl-CoA + DG(8:0/16:0/0:0) => Coenzyme A + TG(8:0/16:0/a-21:0); catalyst: Diacylglycerol O-acyltransferase (Dgat1)

## Linked pathways
Glycolysis via Dihydroxyacetone phosphate

## Proteins
Glycerol-3-phosphate dehydrogenase [NAD(+)] (Gpd1l, D3ZAP9); Glycerol-3-phosphate acyltransferase 2, mitochondrial (Gpat2, D3ZI76); 1-acylglycerol-3-phosphate O-acyltransferase 1; Lipin 2; Diacylglycerol O-acyltransferase 1 (Dgat1, Q9ERM3)

## Metabolites
Anteisoheneicosanoyl-CoA; Coenzyme A; DG(8:0/16:0/0:0); Dihydroxyacetone phosphate; Glycerol 3-phosphate; Hydrogen Ion; LPA(8:0/0:0); NAD; NADH; Octanoyl-CoA; PA(8:0/16:0); Palmityl-CoA; Phosphate; TG(8:0/16:0/a-21:0); Water

## Description
A triglyceride (TG, triacylglycerol, TAG, or triacylglyceride) is an ester derived from glycerol and three fatty acids. Triglycerides are the main constituents of body fat in humans and other animals, as well as vegetable fat. They are also present in the blood to enable the bidirectional transference of adipose fat and blood glucose from the liver, and are a major component of human skin oils (Wikipedia). De novo biosynthesis of triglycerides is also known as the phosphatidic acid pathway, and it is mainly associated with the liver and adipose tissue. All membrane-localized enzymes are coloured dark green in the image. First, dihydroxyacetone phosphate (or glycerone phosphate) from glycolysis is used by the cytosolic enzyme glycerol-3-phosphate dehydrogenase [NAD(+)] to synthesize sn-glycerol 3-phosphate. Second, the mitochondrial outer membrane enzyme glycerol-3-phosphate acyltransferase esterifies an acyl-group to the sn-1 position of sn-glycerol 3-phosphate to form 1-acyl-sn-glycerol 3-phosphate (lysophosphatidic acid or LPA). The next three steps are localized to the endoplasmic reticulum membrane. The enzyme 1-acyl-sn-glycerol-3-phosphate acyltransferase converts LPA into phosphatidic acid (1,2-diacyl-sn-glycerol 3-phosphate) by esterifying an acyl-group to the sn-2 position of the glycerol backbone. Next, magnesium-dependent phosphatidate phosphatase catalyzes the conversion of phosphatidic acid into diacylglycerol. Last, the enzyme diacylglycerol O-acyltransferase synthesizes triacylglycerol from diacylglycerol and a fatty acyl-CoA.

Pathway: De Novo Triacylglycerol Biosynthesis TG(8:0/16:0/a-21:0) (SMP0106430, PW107471)